bg11-EX_photon_e478.046-control_0h_30Context_Model (extrevaro/e-merlin): Citric Acid Cycle
Organism: an organism or community that the file does not name
6 reactions and 7 genes.
The model file names no subsystems; reactions are grouped by the subsystem or pathway that their identifiers have in BiGG, VMH, KEGG or MetaCyc, so a group may be only a fragment of its pathway.

1. Fumarase (FUM), EC 4.2.1.2
   H2O + Fumarate <=> L-Malate  (cytosol)
   Genes: SGL_RS13465

2. Malate dehydrogenase (MDH), EC 1.1.1.299, 1.1.1.37
   NAD+ + L-Malate <=> H+ + NADH + Oxaloacetate  (cytosol)
   Genes: SGL_RS14885

3. Citrate synthase (CS), EC 2.3.3.1, 2.3.3.16, 2.3.3.3
   H2O + Acetyl-CoA + Oxaloacetate => H+ + CoA + Citrate  (cytosol)
   Genes: SGL_RS13790

4. Aconitate hydratase (ACONT), EC 4.2.1.3
   Citrate <=> Isocitrate  (cytosol)
   Genes: SGL_RS17360

5. Isocitrate dehydrogenase (NADP) (ICDHyr), EC 1.1.1.42
   NADP+ + Isocitrate => NADPH + CO2 + 2-Oxoglutarate  (cytosol)
   Genes: SGL_RS03210

6. Succinyl-CoA synthetase (ADP-forming) (SUCOAS), EC 6.2.1.5
   ATP C10H12N5O13P3 + CoA + Succinate <=> ADP C10H12N5O10P2 + Phosphate + Succinyl-CoA  (cytosol)
   Genes: SGL_RS03770 and SGL_RS11225